AGORA2 Selenomonas ruminantium subsp ruminantium ATCC 12561: Heme synthesis
Organism: Selenomonas ruminantium subsp ruminantium ATCC 12561
7 reactions and 5 genes.

reaction | equation | compartment | EC | gene rule | PMID
FCLTc: Ferrochelatase, Cytosol | Fe2+ + Protoporphyrin -> 2 H+ + Protoheme | cytosol | - | - | -
G1SAT: glutamate-1-semialdehyde aminotransferase | L-Glutamate 1-semialdehyde <-> 5-Amino-4-oxopentanoate | cytosol | 5.4.3.8 | G598_RS0109665 | -
PPBNGS: Porphobilinogen Synthase | 2 5-Amino-4-oxopentanoate -> 2 H2O + H+ + Porphobilinogen | cytosol | 4.2.1.24 | G598_RS0109670 | -
HMBS: Hydroxymethylbilane Synthase | H2O + 4 Porphobilinogen -> Hydroxymethylbilane + 4 Ammonium | cytosol | 2.5.1.61, 4.3.1.8 | G598_RS0109680 | -
UPP3S: Uroporphyrinogen-Iii Synthase | Hydroxymethylbilane -> H2O + Uroporphyrinogen III | cytosol | 4.2.1.75 | G598_RS0109675 | -
UPPDC1: Uroporphyrinogen Decarboxylase (Uroporphyrinogen Iii) | 4 H+ + Uroporphyrinogen III -> 4 CO2 + Coproporphyrinogen III | cytosol | 4.1.1.37 | - | -
CPPPGO: Coproporphyrinogen Oxidase (O2 Required) | Coproporphyrinogen III + 2 H+ + O2 -> 2 CO2 + 2 H2O + Protoporphyrinogen IX | cytosol | 1.3.3.3 | G598_RS0115305 | -